One subsystem of SRR22360830_bin.22 (ParkinsonLab/Chicken_microbiome), a genome-scale metabolic model of an organism or community that the file does not name: 3 reactions.
The model file names no subsystems; reactions are grouped by the subsystem or pathway that their identifiers have in BiGG, VMH, KEGG or MetaCyc, so a group may be only a fragment of its pathway.

- H2O + LacCer -> beta D-Galactose + Glucocerebroside in the cytosol. beta-D-Galactosyl-1,4-beta-D-glucosylceramide galactohydrolase (EC 3.2.1.23), no gene assigned.
- H2O + LacCer -> Glucocerebroside + Galactose in the cytosol. beta-D-Galactosyl-1,4-beta-D-glucosylceramide galactohydrolase (EC 3.2.1.23), no gene assigned.
- H2O + LacCer -> Glucocerebroside + alpha-D-Galactose in the cytosol. R06099 (EC 3.2.1.23), no gene assigned.

Subsystem: Sphingolipid metabolism